Inositol phosphate metabolism in Prevotella nigrescens
Subsystem of 28133.90 (emmamglass/Bacterial_Pathogens_GENRE_Database), a genome-scale metabolic model of Prevotella nigrescens. It holds 4 reactions and 2 genes.
The model file names no subsystems; reactions are grouped by the subsystem or pathway that their identifiers have in BiGG, VMH, KEGG or MetaCyc, so a group may be only a fragment of its pathway.
The model names genes by KEGG entries, such as fpp:FPB0191_00112. These are probably homologs, not this organism's own genes.

1. Inositol-1,3,4,5-Tetrakisphosphate 3-Phosphatase, EC 3.1.3.62
   Inositol 1,3,4,5-tetrakisphosphate + H2O <=> Ins(1,4,5)P3 + Phosphate  (cytosol)
   Genes: fpp:FPB0191_00112

2. Scyllo-Inositol:Nad+ Oxidoreductase, EC 1.1.1.-, 1.1.1.370
   scyllo-Inositol + NAD <=> 2-Inosose + NADH + H+  (cytosol)
   Genes: psac:PSM36_1243

3. CDPdiacylglycerol:myo-inositol 3-phosphatidyltransferase, EC 2.7.8.11
   L-Inositol + CDP-diacylglycerol <=> 1-Phosphatidyl-myo-inositol + CMP + H+  (cytosol)

4. 1-Phosphatidyl-D-myo-inositol inositolphosphohydrolase, EC 3.1.4.3, 4.6.1.13
   1-Phosphatidyl-myo-inositol + H2O <=> Inositol 1-phosphate + H+ + 1,2-Diacyl-sn-glycerol  (cytosol)